AGORA2 Acinetobacter baumannii AYE: Purine catabolism
Organism: Acinetobacter baumannii AYE
13 reactions and 13 genes.

1. 5aizc decarboxylase (5AIZCDC), EC 4.1.1.21
   5-amino-1-(5-phospho-D-ribosyl)imidazole-4-carboxylate + H+ → 5-amino-1-(5-phospho-D-ribosyl)imidazole + CO2  (cytosol)
   Genes: (ABAYE_RS19205 and ABAYE_RS19210) or ABAYE_RS19205 or ABAYE_RS19210
   MetaNetX MNXR81638

2. Adenosine Deaminase (ADA), EC 3.5.4.4
   Adenosine + H2O + H+ → Inosine + Ammonium  (cytosol)
   Genes: ABAYE_RS13035 or ABAYE_RS15440
   Rhea 24411; KEGG R01560; MetaNetX MNXR95432

3. Purine-Nucleoside Phosphorylase (Inosine) (PUNP5), EC 2.4.2.1, 2.4.2.15
   Inosine + phosphate ⇌ Hypoxanthine + alpha-D-Ribose 1-phosphate  (cytosol)
   Genes: ABAYE_RS00870
   Rhea 27649; KEGG R01863; MetaNetX MNXR103347

4. Purine-Nucleoside Phosphorylase (Deoxyinosine) (PUNP6), EC 2.4.2.1, 2.4.2.4
   Deoxyinosine + phosphate ⇌ 2-Deoxy-D-ribose 1-phosphate + Hypoxanthine  (cytosol)
   Genes: ABAYE_RS00870
   Rhea 27753; KEGG R02748; MetaNetX MNXR103348

5. Purine-Nucleoside Phosphorylase (Deoxyadenosine) (PUNP2), EC 2.4.2.1
   2-deoxyadenosine + phosphate ⇌ 2-Deoxy-D-ribose 1-phosphate + Adenine  (cytosol)
   Genes: ABAYE_RS00870
   Rhea 27745; KEGG R02557; MetaNetX MNXR103344

6. Purine-Nucleoside Phosphorylase (Deoxyguanosine) (PUNP4), EC 2.4.2.1, 2.4.2.4
   Deoxyguanosine + phosphate ⇌ 2-Deoxy-D-ribose 1-phosphate + Guanine  (cytosol)
   Genes: ABAYE_RS00870
   Rhea 27741; KEGG R01969; MetaNetX MNXR103346

7. Guanine Deaminase (GUAD), EC 3.5.4.3
   Guanine + H2O + H+ → Ammonium + Xanthine  (cytosol)
   Genes: ABAYE_RS19255
   Rhea 14668; KEGG R01676; MetaNetX MNXR100464

8. xanthine phosphoribosyltransferase (XPPT), EC 2.4.2.22, 2.4.2.8
   5-Phospho-alpha-D-ribose 1-diphosphate + Xanthine → Diphosphate + Xanthosine 5-phosphate  (cytosol)
   Genes: ABAYE_RS19265 or ABAYE_RS02810
   KEGG R02142; MetaNetX MNXR105243

9. Xanthine:NAD+ Oxidoreductase (r0502), EC 1.17.1.4
   H2O + NAD+ + Xanthine → H+ + NADH + Urate  (cytosol)
   Genes: ABAYE_RS06015 and ABAYE_RS06010 and ABAYE_RS06010
   MetaNetX MNXR5348

10. Purine-Nucleoside Phosphorylase (Guanosine) (PUNP3), EC 2.4.2.1, 2.4.2.15
   Guanosine + phosphate ⇌ Guanine + alpha-D-Ribose 1-phosphate  (cytosol)
   Genes: ABAYE_RS00870
   Rhea 13236; KEGG R02147; MetaNetX MNXR103345

11. Allantoate amidinohydrolase (ALLTAH), EC 3.5.3.4
   allantoate + H2O ⇌ (-)-Ureidoglycolate + Urea  (cytosol)
   Genes: ABAYE_RS01175
   MetaNetX MNXR665

12. (S)(+)-Allantoin racemase (ALLTNR)
   Allantoin ⇌ (R)-Allantoin  (cytosol)
   Genes: ABAYE_RS11210
   MetaNetX MNXR93803

13. 5-Nucleotidase (IMP) (NTD11), EC 3.1.3.5, 3.1.3.99
   H2O + IMP → Inosine + phosphate  (cytosol)
   Genes: ABAYE_RS09695
   Rhea 27721; KEGG R01126; MetaNetX MNXR102030

Genes: ABAYE_RS19205, ABAYE_RS19210, ABAYE_RS13035, ABAYE_RS15440, ABAYE_RS01175, ABAYE_RS11210, ABAYE_RS19255, ABAYE_RS09695, ABAYE_RS00870, ABAYE_RS19265, ABAYE_RS02810, ABAYE_RS06015, ABAYE_RS06010